Cardiolipin Biosynthesis CL(10:0/10:0/13:0/16:0) (SMP0175376)

Organism: Homo sapiens
Category: Metabolic

Summary:
Cardiolipin (CL) is an important component of the inner mitochondrial membrane where it constitutes about 20% of the total lipid composition. It is essential for the optimal function of numerous enzymes that are involved in mitochondrial energy metabolism (Wikipedia). Cardiolipin biosynthesis occurs mainly in the mitochondria, but there also exists an alternative synthesis route for CDP-diacylglycerol that takes place in the endoplasmic reticulum. This second route may supplement this pathway. All membrane-localized enzymes are coloured dark green in the image. First, dihydroxyacetone phosphate (or glycerone phosphate) from glycolysis is used by the cytosolic enzyme glycerol-3-phosphate dehydrogenase [NAD(+)] to synthesize sn-glycerol 3-phosphate. Second, the mitochondrial outer membrane enzyme glycerol-3-phosphate acyltransferase esterifies an acyl-group to the sn-1 position of sn-glycerol 3-phosphate to form 1-acyl-sn-glycerol 3-phosphate (lysophosphatidic acid or LPA). Third, the enzyme 1-acyl-sn-glycerol-3-phosphate acyltransferase converts LPA into phosphatidic acid (PA or 1,2-diacyl-sn-glycerol 3-phosphate) by esterifying an acyl-group to the sn-2 position of the glycerol backbone. PA is then transferred to the inner mitochondrial membrane to continue cardiolipin synthesis. Fourth, magnesium-dependent phosphatidate cytidylyltransferase catalyzes the conversion of PA into CDP-diacylglycerol. Fifth, CDP-diacylglycerol--glycerol-3-phosphate 3-phosphatidyltransferase synthesizes phosphatidylglycerophosphate (PGP). Sixth, phosphatidylglycerophosphatase and protein-tyrosine phosphatase dephosphorylates PGP to form phosphatidylglycerol (PG). Last, cardiolipin synthase catalyzes the synthesis of cardiolipin by transferring a phosphatidyl group from a second CDP-diacylglycerol to PG. It requires a divalent metal cation cofactor.

Reactions among these elements:
1. Dihydroxyacetone phosphate + NADH => Glycerol 3-phosphate + NAD; catalyst: Glycerol-3-phosphate dehydrogenase [NAD(+)], cytoplasmic (GPD1)
2. Decanoyl-CoA + Glycerol 3-phosphate => Coenzyme A + LysoPA(10:0/0:0); catalyst: Glycerol-3-phosphate acyltransferase (GPAM), glycerol-3-phosphate acyltransferase
3. LysoPA(10:0/0:0) + Decanoyl-CoA => Coenzyme A + PA(10:0/10:0); catalyst: 1-Acyl-sn-glycerol-3-phosphate acyltransferase epsilon

Proteins:
Glycerol-3-phosphate dehydrogenase [NAD(+)], cytoplasmic (GPD1, P21695); 1-Acyl-sn-glycerol-3-phosphate acyltransferase epsilon (AGPAT5, Q9NUQ2); Phosphatidate cytidylyltransferase 2 (CDS2, O95674); CDP-diacylglycerol--glycerol-3-phosphate 3-phosphatidyltransferase, mitochondrial (PGS1, Q32NB8); Phosphatidylglycerophosphatase and protein-tyrosine phosphatase 1 (PTPMT1, Q8WUK0); Cardiolipin synthase (CRLS1, Q9UJA2); Glycerol-3-phosphate acyltransferase

Genes in the diagram:
GPAM

Metabolites:
CDP-DG(10:0/10:0); Coenzyme A; Cytidine monophosphate; Cytidine triphosphate; Decanoyl-CoA; Dihydroxyacetone phosphate; Glycerol 3-phosphate; Hydrogen Ion; LysoPA(10:0/0:0); NAD; NADH; PA(10:0/10:0); PG(16:0/16:0); PGP(10:0/10:0); Phosphate; Pyrophosphate; Water

References:
PMID 16678169, PMID 21173190, PMID 22409430, PMID 16460752, PMID 24549054, PMID 7772607, PMID 14702039, PMID 17974005